CDP-diacylglycerol biosynthesis II in Phenylobacterium zucineum
Subsystem of Phenylobacterium-zucineum (paromita98/RECONSTRUCTION-OF-GENOME-SCALE-METABOLIC-MODEL), a genome-scale metabolic model of Phenylobacterium zucineum. It holds 34 reactions and 1 gene.

1. sn-Glycerol-3-phosphate:NAD+ 2-oxidoreductase (rxn00611_c0), EC 1.1.1.94
   H+ + NADH + Glycerone-phosphate → NAD + Glycerol-3-phosphate  (cytosol)
   Genes: NC_011144_1_3856386_3857354
   KEGG R00842; MetaNetX MNXR99876

2. sn-Glycerol-3-phosphate:NADP+ 2-oxidoreductase (rxn00612_c0), EC 1.1.1.94
   H+ + NADPH + Glycerone-phosphate → NADP + Glycerol-3-phosphate  (cytosol)
   Genes: NC_011144_1_3856386_3857354
   KEGG R00844; MetaNetX MNXR99877

3. Acyl-CoA:2-acyl-sn-glycerol-3-phosphate O-acyltransferase (rxn06141_c0), EC 2.3.1.51
   Acyl-CoA + 2-Acyl-sn-glycerol 3-phosphate → H+ + CoA + 1,2-diacyl-sn-glycerol 3-phosphate  (cytosol)
   KEGG R02242; MetaNetX MNXR107401

4. CTP:phosphatidate cytidyltransferase (rxn06043_c0), EC 2.7.7.41
   CTP + 1,2-diacyl-sn-glycerol 3-phosphate ⇌ H+ + PPi + CDP-diacylglycerol  (cytosol)
   KEGG R01799; MetaNetX MNXR107177

5. 1-tetradecanoyl-sn-glycerol 3-phosphate O-acyltransferase (n-C12:0) (rxn08083_c0), EC 2.3.1.51
   H+ + Dodecanoyl-ACP + 1-dodecanoyl-sn-glycerol 3-phosphate → ACP + 1,2-didodecanoyl-sn-glycerol 3-phosphate  (cytosol)

6. 1-tetradecanoyl-sn-glycerol 3-phosphate O-acyltransferase (n-C14:0) (rxn08084_c0), EC 2.3.1.51
   H+ + Myristoyl-ACP + 1-tetradecanoyl-sn-glycerol 3-phosphate ⇌ ACP + 1,2-ditetradecanoyl-sn-glycerol 3-phosphate  (cytosol)
   MetaNetX MNXR120588

7. CDP-diacylglycerol synthetase (n-C14:0) (rxn08307_c0), EC 2.7.7.41
   CTP + 1,2-ditetradecanoyl-sn-glycerol 3-phosphate → H+ + PPi + CDP-1,2-ditetradecanoylglycerol  (cytosol)

8. CDP-diacylglycerol synthetase (n-C12:0) (rxn08306_c0), EC 2.7.7.41
   CTP + 1,2-didodecanoyl-sn-glycerol 3-phosphate → H+ + PPi + CDP-1,2-didodecanoylglycerol  (cytosol)

9. 1-tetradec-7-enoyl-sn-glycerol 3-phosphate O-acyltransferase (n-C14:1) (rxn08085_c0), EC 2.3.1.51
   Tetradecenoyl-ACP + 1-tetradec-7-enoyl-sn-glycerol 3-phosphate → ACP + 1,2-ditetradec-7-enoyl-sn-glycerol 3-phosphate  (cytosol)

10. CDP-diacylglycerol synthetase (n-C14:1) (rxn08308_c0), EC 2.7.7.41
   CTP + 1,2-ditetradec-7-enoyl-sn-glycerol 3-phosphate → H+ + PPi + CDP-1,2-ditetradec-7-enoylglycerol  (cytosol)

11. 1-hexadecanoyl-sn-glycerol 3-phosphate O-acyltransferase (n-C16:0) (rxn08086_c0), EC 2.3.1.51
   Palmitoyl-ACP + 1-hexadecanoyl-sn-glycerol 3-phosphate → ACP + 1,2-dihexadecanoyl-sn-glycerol 3-phosphate  (cytosol)

12. CDP-diacylglycerol synthetase (n-C16:0) (rxn08309_c0), EC 2.7.7.41
   CTP + 1,2-dihexadecanoyl-sn-glycerol 3-phosphate → H+ + PPi + CDP-1,2-dihexadecanoylglycerol  (cytosol)

13. 1-hexadec-7-enoyl-sn-glycerol 3-phosphate O-acyltransferase (n-C16:1) (rxn08087_c0), EC 2.3.1.51
   Hexadecenoyl-ACP + 1-hexadec-9-enoyl-sn-glycerol 3-phosphate → ACP + 1,2-dihexadec-9-enoyl-sn-glycerol 3-phosphate  (cytosol)

14. CDP-diacylglycerol synthetase (n-C16:1) (rxn08310_c0), EC 2.7.7.41
   CTP + 1,2-dihexadec-9-enoyl-sn-glycerol 3-phosphate → H+ + PPi + CDP-1,2-dihexadec-9-enoylglycerol  (cytosol)

15. 1-octadecanoyl-sn-glycerol 3-phosphate O-acyltransferase (n-C18:0) (rxn08088_c0), EC 2.3.1.51
   H+ + Octadecanoyl-ACP + 1-octadecanoyl-sn-glycerol 3-phosphate → ACP + 1,2-dioctadecanoyl-sn-glycerol 3-phosphate  (cytosol)

16. CDP-diacylglycerol synthetase (n-C18:0) (rxn08311_c0), EC 2.7.7.41
   CTP + 1,2-dioctadecanoyl-sn-glycerol 3-phosphate → H+ + PPi + CDP-1,2-dioctadecanoylglycerol  (cytosol)

17. 1-octadec-7-enoyl-sn-glycerol 3-phosphate O-acyltransferase (n-C18:1) (rxn08089_c0), EC 2.3.1.51
   Octadecenoyl-ACP + 1-octadec-11-enoyl-sn-glycerol 3-phosphate → ACP + 1,2-dioctadec-11-enoyl-sn-glycerol 3-phosphate  (cytosol)

18. CDP-diacylglycerol synthetase (n-C18:1) (rxn08312_c0), EC 2.7.7.41
   CTP + 1,2-dioctadec-11-enoyl-sn-glycerol 3-phosphate → H+ + PPi + CDP-1,2-dioctadec-11-enoylglycerol  (cytosol)

19. palmitoyl-1-acylglycerol-3-phosphate O-acyltransferase (rxn10211_c0), EC 2.3.1.51
   Palmitoyl-CoA + 1-hexadecanoyl-sn-glycerol 3-phosphate → CoA + 1,2-dihexadecanoyl-sn-glycerol 3-phosphate  (cytosol)

20. myristoyl-1-acylglycerol-3-phosphate O-acyltransferase (rxn10212_c0), EC 2.3.1.51
   H+ + Myristoyl-CoA + 1-tetradecanoyl-sn-glycerol 3-phosphate → CoA + 1,2-ditetradecanoyl-sn-glycerol 3-phosphate  (cytosol)
   MetaNetX MNXR120587

21. stearoyl-1-acylglycerol-3-phosphate O-acyltransferase (rxn10213_c0), EC 2.3.1.51
   H+ + strcoa + 1-octadecanoyl-sn-glycerol 3-phosphate → CoA + 1,2-dioctadecanoyl-sn-glycerol 3-phosphate  (cytosol)

22. isoheptadecanoyl-1-acylglycerol-3-phosphate O-acyltransferase (rxn10214_c0), EC 2.3.1.51
   fa11coa + 1-isoheptadecanoyl-sn-glycerol 3-phosphate → H+ + CoA + 1,2-diisoheptadecanoyl-sn-glycerol 3-phosphate  (cytosol)

23. isoheptadecanoyl-phosphatidate cytidylyltransferase (rxn10220_c0), EC 2.7.7.41
   CTP + 1,2-diisoheptadecanoyl-sn-glycerol 3-phosphate ⇌ H+ + PPi + CDP-1,2-diisoheptadecanoylglycerol  (cytosol)

24. anteisoheptadecanoyl-1-acylglycerol-3-phosphate O-acyltransferase (rxn10215_c0), EC 2.3.1.51
   fa12coa + 1-anteisoheptadecanoyl-sn-glycerol 3-phosphate → H+ + CoA + 1,2-dianteisoheptadecanoyl-sn-glycerol 3-phosphate  (cytosol)

25. anteisoheptadecanoyl-phosphatidate cytidylyltransferase (rxn10221_c0), EC 2.7.7.41
   CTP + 1,2-dianteisoheptadecanoyl-sn-glycerol 3-phosphate ⇌ H+ + PPi + CDP-1,2-dianteisoheptadecanoylglycerol  (cytosol)

26. isotetradecanoyl-1-acylglycerol-3-phosphate O-acyltransferase (rxn10216_c0), EC 2.3.1.51
   fa1coa + 1-isotetradecanoyl-sn-glycerol 3-phosphate → H+ + CoA + 1,2-diisotetradecanoyl-sn-glycerol 3-phosphate  (cytosol)

27. isotetradecanoyl-phosphatidate cytidylyltransferase (rxn10222_c0), EC 2.7.7.41
   CTP + 1,2-diisotetradecanoyl-sn-glycerol 3-phosphate ⇌ H+ + PPi + CDP-1,2-diisotetradecanoylglycerol  (cytosol)

28. isopentadecanoyl-1-acylglycerol-3-phosphate O-acyltransferase (rxn10217_c0), EC 2.3.1.51
   fa3coa + 1-isopentadecanoyl-sn-glycerol 3-phosphate → H+ + CoA + 1,2-diisopentadecanoyl-sn-glycerol 3-phosphate  (cytosol)

29. isopentadecanoyl-phosphatidate cytidylyltransferase (rxn10223_c0), EC 2.7.7.41
   CTP + 1,2-diisopentadecanoyl-sn-glycerol 3-phosphate ⇌ H+ + PPi + CDP-1,2-diisopentadecanoylglycerol  (cytosol)

30. anteisopentadecanoyl-1-acylglycerol-3-phosphate O-acyltransferase (rxn10218_c0), EC 2.3.1.51
   fa4coa + 1-anteisopentadecanoyl-sn-glycerol 3-phosphate → H+ + CoA + 1,2-dianteisopentadecanoyl-sn-glycerol 3-phosphate  (cytosol)

31. anteisopentadecanoyl-phosphatidate cytidylyltransferase (rxn10224_c0), EC 2.7.7.41
   CTP + 1,2-dianteisopentadecanoyl-sn-glycerol 3-phosphate ⇌ H+ + PPi + CDP-1,2-dianteisopentadecanoylglycerol  (cytosol)

32. isohexadecanoyl-1-acylglycerol-3-phosphate O-acyltransferase (rxn10219_c0), EC 2.3.1.51
   fa6coa + 1-isohexadecanoyl-sn-glycerol 3-phosphate → H+ + CoA + 1,2-diisohexadecanoyl-sn-glycerol 3-phosphate  (cytosol)

33. isohexadecanoyl-phosphatidate cytidylyltransferase (rxn10225_c0), EC 2.7.7.41
   CTP + 1,2-diisohexadecanoyl-sn-glycerol 3-phosphate ⇌ H+ + PPi + CDP-1,2-diisohexadecanoylglycerol  (cytosol)

34. CDP-2-O-(3'-hydroxy)geranyl-3-O-geranyl-sn-glycerol synthase (rxn10457_c0), EC 2.7.7.41
   CTP + 2-O-(3’-hydroxy)geranyl-3-O-geranyl-sn-glycerol → PPi + CDP-2-O-(3’-hydroxy)geranyl-3-O-geranyl-sn-glycerol  (cytosol)